De Novo Triacylglycerol Biosynthesis TG(15:0/18:0/18:0) (SMP0095906, PW096929)

Organism: Drosophila melanogaster
Category: Metabolic

Summary:
A triglyceride (TG, triacylglycerol, TAG, or triacylglyceride) is an ester derived from glycerol and three fatty acids. Triglycerides are the main constituents of body fat in humans and other animals, as well as vegetable fat (Wikipedia). De novo biosynthesis of triglycerides is also known as the phosphatidic acid pathway. All membrane-localized enzymes are coloured dark green in the image. First, dihydroxyacetone phosphate (or glycerone phosphate) from glycolysis is used by the cytoplasmic enzyme glycerol-3-phosphate dehydrogenase [NAD(+)] to synthesize sn-glycerol 3-phosphate. Second, the mitochondrial outer membrane enzyme glycerol-3-phosphate acyltransferase esterifies an acyl-group to the sn-1 position of sn-glycerol 3-phosphate to form 1-acyl-sn-glycerol 3-phosphate (lysophosphatidic acid or LPA). The next three steps are localized to the endoplasmic reticulum membrane. The enzyme 1-acyl-sn-glycerol-3-phosphate acyltransferase converts LPA into phosphatidic acid (1,2-diacyl-sn-glycerol 3-phosphate) by esterifying an acyl-group to the sn-2 position of the glycerol backbone. Next, phosphatidate phosphatase catalyzes the conversion of phosphatidic acid into diacylglycerol. Last, the enzyme diacylglycerol O-acyltransferase synthesizes triacylglycerol from diacylglycerol and a fatty acyl-CoA.

Proteins:
Putative phosphatidate phosphatase (wun, Q9V576); BcDNA.GH07066 (mino, Q9Y137); O-acyltransferase (CG8112, Q8MYW9); 1-acyl-sn-glycerol-3-phosphate acyltransferase (Agpat1, Q9VYJ4); Glycerol-3-phosphate dehydrogenase [NAD(+)], cytoplasmic (Gpdh, Q9VML0)

Metabolites:
Coenzyme A; DG(15:0/18:0/0:0); Dihydroxyacetone phosphate; Glycerol 3-phosphate; Hydrogen Ion; LPA(15:0/0:0); NAD; NADH; PA(15:0/18:0); Pentadecanoyl-CoA; Phosphate; Stearoyl-CoA; TG(15:0/18:0/18:0); Water

Reactions:
1. NADH + Dihydroxyacetone phosphate + Hydrogen Ion => NAD + Glycerol 3-phosphate; catalysed by Glycerol-3-phosphate dehydrogenase [NAD(+)], cytoplasmic (Gpdh)
2. Pentadecanoyl-CoA + Glycerol 3-phosphate => Coenzyme A + LPA(15:0/0:0); catalysed by BcDNA.GH07066 (mino)
3. Transport: LPA(15:0/0:0) [Mitochondrial Outer Membrane] => LPA(15:0/0:0) [Endoplasmic Reticulum Membrane]
4. Stearoyl-CoA + LPA(15:0/0:0) => PA(15:0/18:0) + Coenzyme A; catalysed by 1-acyl-sn-glycerol-3-phosphate acyltransferase (Agpat1)
5. PA(15:0/18:0) + Water => DG(15:0/18:0/0:0) + Phosphate; catalysed by Phosphatidate phosphatase (wun)
6. Stearoyl-CoA + DG(15:0/18:0/0:0) => Coenzyme A + TG(15:0/18:0/18:0); catalysed by O-acyltransferase (CG8112)

Linked pathways:
Glycolysis via Dihydroxyacetone phosphate